amygdalin and prunasin degradation in an organism or community that the file does not name
Subsystem of bin1 (pavan-kumar-s/community_modelling), a genome-scale metabolic model of an organism or community that the file does not name. It holds 5 reactions and 2 genes.

- H2O + (R)-Prunasin => D-Glucose + Mandelonitrile in the cytosol. (R)-Prunasin beta-D-glucohydrolase (EC 3.2.1.118), encoded by NODE_3_77888_77130.
- Mandelonitrile <=> Benzaldehyde + HCN in the cytosol. Mandelonitrile benzaldehyde-lyase (cyanide-forming) (EC 4.1.2.10), encoded by NODE_3_358419_356803.
- Cyanohydrin <=> HCN + Ketone in the cytosol. Cyanohydrin ketone-lyase (EC 4.1.2.10), encoded by NODE_3_358419_356803.
- H2O + (R)-Prunasin => beta-D-Glucose + Mandelonitrile in the cytosol. (R)-Prunasin beta-D-glucohydrolase (EC 3.2.1.118), encoded by NODE_3_77888_77130.
- H2O + (R)-Prunasin => Mandelonitrile + ALPHA-D-GLUCOSE in the cytosol. (R)-Prunasin beta-D-glucohydrolase (EC 3.2.1.118), encoded by NODE_3_77888_77130.